One subsystem of CA1 (SystemsBioinformatics/pub-data), a genome-scale metabolic model of Lactiplantibacillus plantarum WCFS1: 3 reactions and 2 genes.
The model file names no subsystems; reactions are grouped by the subsystem or pathway that their identifiers have in BiGG, VMH, KEGG or MetaCyc, so a group may be only a fragment of its pathway.

1. Glycerate kinase, EC 2.7.1.31
   ATP + (R)-Glycerate -> ADP + H+ + 3-Phospho-D-glycerate  (cytosol)
   Genes: lp_3266
   Note: BioCyc: META:GLY3KIN-RXN
BioPath Reaction: RXN00057
MetaNetX (MNX) Equation: MNXR2756
KEGG Reaction: R01514
RHEA: 23516;23517;23518;23519
UniPathway Reaction: UCR01514;UER00833;UER00917

2. Glycolate dehydrogenase (NAD), EC 1.1.1.79
   H+ + NADH + Glyoxylate -> NAD+ + Glycolate  (cytosol)
   Genes: lp_2790
   Note: BioCyc: META:GLYCOLATE-REDUCTASE-RXN
BioPath Reaction: RXN00110;RXN00522
MetaNetX (MNX) Equation: MNXR2759
RHEA: 18229;18230;18231;18232
KEGG Reaction: R00717

3. Glycolate dehydrogenase (NADP), EC 1.1.1.79
   H+ + NADPH + Glyoxylate -> NADP+ + Glycolate  (cytosol)
   Genes: lp_2790
   Note: BioCyc: META:GLYOXYLATE-REDUCTASE-NADP+-RXN
MetaNetX (MNX) Equation: MNXR2760
RHEA: 10992;10993;10994;10995
KEGG Reaction: R00465

Subsystem: Glyoxylate Metabolism